One subsystem of AGORA2 Pseudomonas fluorescens Q2 87, a genome-scale metabolic model of Pseudomonas fluorescens Q2 87, version 2.01: 7 reactions and 3 genes.
Reactions are grouped by the subsystem they have in other AGORA2 strains.

- 5,6-Dihydro-5-fluorouracil + NADP+ <-> 5-Fluorouracil + H+ + NADPH in the cytoplasm. Dihydrouracil Dehydrogenase (NADP) (5,6-dihydro-fluorouracil), encoded by 1038922.3.3434_36.peg.
- 5-Aminosalicylic Acid (Mesalamine) + Acetyl-CoA -> N-Acetyl-5-Aminosalicylic Acid + CoA in the cytoplasm. 5-aminosalicylic acid acetylation, encoded by 1038922.3.1989_48.peg.
- 4 H+ [cytoplasm] + 0.5 O2 [cytoplasm] + Ubiquinol-8 [cytoplasm] -> H2O [cytoplasm] + 4 H+ [periplasm] + Ubiquinone-8 [cytoplasm]. Cytochrome Cbb3 oxidase (Ubiquinol), periplasmatic, no gene assigned.
- 5-Fluorocytosine + H2O + H+ -> 5-Fluorouracil + Ammonium in the cytoplasm. Cytosine Deaminase (5-Fluorocytosine), encoded by 1038922.3.3827.peg.
- ATP [cytoplasm] + H2O [cytoplasm] + potassium [periplasm] -> ADP [cytoplasm] + H+ [periplasm] + potassium [cytoplasm] + phosphate [cytoplasm]. H+/K+ Gastric/Non-Gastric P-ATPase And ABC ATPase, periplasmatic (EC 3.6.3.10, 3.6.3.12), no gene assigned.
- Acetyl-CoA + Isoniazid <-> N-Acetylisoniazid + CoA in the cytoplasm. 5-aminosalicylic acid acetylation, encoded by 1038922.3.1989_48.peg.
- 2 H+ [periplasm] + NADH [cytoplasm] + NADP+ [cytoplasm] -> 2 H+ [cytoplasm] + NAD+ [cytoplasm] + NADPH [cytoplasm]. NAD(P) transhydrogenase, periplasmatic (EC 1.6.1.1), no gene assigned.

Subsystem: Drug metabolism